Pathway: Mismatch repair - Lachnospiraceae bacterium JLR.KK008
KEGG pathway lbp03430
Organism: Lachnospiraceae bacterium JLR.KK008 (Prokaryotes > Bacteria > Clostridia > unclassified Lachnospiraceae)
Derived from the reference map by orthology, which does not show that the pathway is active here.
Only part of this genome's gene assignments is listed here.
Class: Genetic Information Processing > Replication and repair

DNA mismatch repair (MMR) is a highly conserved biological pathway that plays a key role in maintaining genomic stability. MMR corrects DNA mismatches generated during DNA replication, thereby preventing mutations from becoming permanent in dividing cells. MMR also suppresses homologous recombination and was recently shown to play a role in DNA damage signaling. Defects in MMR are associated with genome-wide instability, predisposition to certain types of cancer including HNPCC, resistance to certain chemotherapeutic agents, and abnormalities in meiosis and sterility in mammalian systems. The Escherichia coli MMR pathway has been extensively studied and is well characterized. In E. coli, the mismatch-activated MutS-MutL-ATP complex licenses MutH to incise the nearest unmethylated GATC sequence. UvrD and an exonuclease generate a gap. This gap is filled by pol III and DNA ligase. The GATC sites are then methylated by Dam. Several human MMR proteins have been identified based on their homology to E. coli MMR proteins. These include human homologs of MutS and MutL. Although E. coli MutS and MutL proteins are homodimers, human MutS and MutL homologs are heterodimers. The role of hemimethylated dGATC sites as a signal for strand discrimination is not conserved from E. coli to human. Human MMR is presumed to be nick-directed in vivo, and is thought to discriminate daughter and template strands using a strand-specific nick.

Genes:
ligA (V1224_10050): DNA ligase (NAD+) [K01972; EC 6.5.1.2]
dnaN (V1224_15490): DNA polymerase III subunit beta [K02338; EC 2.7.7.7]
holA (V1224_05845): DNA polymerase III subunit delta [K02340; EC 2.7.7.7]
V1224_14880: 3'-5' exonuclease [K02342; EC 2.7.7.7]
dnaX (V1224_00540): DNA polymerase III subunit gamma/tau [K02343; EC 2.7.7.7]
mutS (V1224_08780): DNA mismatch repair protein MutS [K03555]
mutL (V1224_08775): DNA mismatch repair protein MutL [K03572]
xseA (V1224_10165): exodeoxyribonuclease VII large subunit [K03601; EC 3.1.11.6]
xseB (V1224_10160): exodeoxyribonuclease VII small subunit [K03602; EC 3.1.11.6]
V1224_05440: UvrD-helicase domain-containing protein [K03657; EC 5.6.2.4]
V1224_05715: DNA mismatch repair protein MutS [K07456]
recJ (V1224_10505): single-stranded-DNA-specific exonuclease [K07462; EC 3.1.-.-]
